One subsystem of GCA_001729785.1 (dienerlab/2026_strain_course), a genome-scale metabolic model of an organism or community that the file does not name: 22 reactions and 5 genes.

1. Succinyl-CoA:acetyl-CoA C-acyltransferase, EC 2.3.1.16, 2.3.1.9
   CoA + 3-Oxoadipyl-CoA → Acetyl-CoA + Succinyl-CoA  (cytosol)
   Genes: CP017183_1_2038 or CP017183_1_3019 or CP017183_1_3497 or CP017183_1_4116

2. Acetyl-CoA:acetyl-CoA C-acetyltransferase, EC 2.3.1.16, 2.3.1.9
   2 Acetyl-CoA ⇌ CoA + Acetoacetyl-CoA  (cytosol)
   Genes: CP017183_1_2038 or CP017183_1_3019 or CP017183_1_3497 or CP017183_1_4116

3. acetyl-CoA:propanoyl-CoA 2-C-acetyltransferase, EC 2.3.1.16, 2.3.1.9
   Acetyl-CoA + Propionyl-CoA ⇌ CoA + 2-Methylacetoacetyl-CoA  (cytosol)
   Genes: CP017183_1_2038 or CP017183_1_3019 or CP017183_1_3497 or CP017183_1_4116

4. butanoyl-CoA:acetyl-CoA C-butanoyltransferase, EC 2.3.1.16, 2.3.1.9
   Acetyl-CoA + Butyryl-CoA ⇌ CoA + 3-Oxohexanoyl-CoA  (cytosol)
   Genes: CP017183_1_2038 or CP017183_1_3019 or CP017183_1_3497 or CP017183_1_4116

5. Octanoyl-CoA:acetyl-CoA C-acyltransferase, EC 2.3.1.16, 2.3.1.9
   Acetyl-CoA + Octanoyl-CoA ⇌ CoA + 3-Oxodecanoyl-CoA  (cytosol)
   Genes: CP017183_1_2038 or CP017183_1_3019 or CP017183_1_3497 or CP017183_1_4116

6. myristoyl-CoA:acetylCoA C-myristoyltransferase, EC 2.3.1.16, 2.3.1.9
   Acetyl-CoA + Myristoyl-CoA ⇌ CoA + 3-Oxopalmitoyl-CoA  (cytosol)
   Genes: CP017183_1_2038 or CP017183_1_3019 or CP017183_1_3497 or CP017183_1_4116

7. Decanoyl-CoA:acetyl-CoA C-acyltransferase, EC 2.3.1.16, 2.3.1.9
   Acetyl-CoA + Decanoyl-CoA ⇌ CoA + 3-Oxododecanoyl-CoA  (cytosol)
   Genes: CP017183_1_2038 or CP017183_1_3019 or CP017183_1_3497 or CP017183_1_4116

8. Hexanoyl-CoA:acetyl-CoA C-acyltransferase, EC 2.3.1.16, 2.3.1.9
   Acetyl-CoA + Hexanoyl-CoA ⇌ CoA + 3-Oxooctanoyl-CoA  (cytosol)
   Genes: CP017183_1_2038 or CP017183_1_3019 or CP017183_1_3497 or CP017183_1_4116

9. rxn03796, EC 2.3.1.16, 2.3.1.9
   CoA + Benzoyl acetyl-CoA ⇌ H+ + Acetyl-CoA + Benzoyl-CoA  (cytosol)
   Genes: CP017183_1_2038 or CP017183_1_3019 or CP017183_1_3497 or CP017183_1_4116

10. Acyl-CoA:acetyl-CoA C-acyltransferase, EC 2.3.1.16, 2.3.1.9
   Acetyl-CoA + Acyl-CoA ⇌ CoA + 3-Oxoacyl-CoA  (cytosol)
   Genes: CP017183_1_2038 or CP017183_1_3019 or CP017183_1_3497 or CP017183_1_4116

11. Lauroyl-CoA:acetyl-CoA C-acyltransferase, EC 2.3.1.16, 2.3.1.9
   Acetyl-CoA + Lauroyl-CoA ⇌ CoA + 3-Oxotetradecanoyl-CoA  (cytosol)
   Genes: CP017183_1_2038 or CP017183_1_3019 or CP017183_1_3497 or CP017183_1_4116

12. rxn07681, EC 2.3.1.16, 2.3.1.9
   Acetyl-CoA + OPC6-CoA ⇌ CoA + 3-Oxo-OPC8-CoA  (cytosol)
   Genes: CP017183_1_2038 or CP017183_1_3019 or CP017183_1_3497 or CP017183_1_4116

13. rxn07685, EC 2.3.1.16, 2.3.1.9
   Acetyl-CoA + OPC4-CoA ⇌ CoA + 3-Oxo-OPC6-CoA  (cytosol)
   Genes: CP017183_1_2038 or CP017183_1_3019 or CP017183_1_3497 or CP017183_1_4116

14. rxn07689, EC 2.3.1.16, 2.3.1.9
   Acetyl-CoA + (+)-7-Isojasmonic acid CoA ⇌ CoA + 3-Oxo-OPC4-CoA  (cytosol)
   Genes: CP017183_1_2038 or CP017183_1_3019 or CP017183_1_3497 or CP017183_1_4116

15. rxn07727, EC 2.3.1.16, 2.3.1.9
   Acetyl-CoA + (4Z,7Z,10Z,13Z,16Z,19Z)-Docosahexaenoyl-CoA ⇌ CoA + (6Z,9Z,12Z,15Z,18Z,21Z)-3-Oxotetracosahexa-6,9,12,15,18,21-enoyl-CoA  (cytosol)
   Genes: CP017183_1_2038 or CP017183_1_3019 or CP017183_1_3497 or CP017183_1_4116

16. rxn07743, EC 2.3.1.16, 2.3.1.9
   Acetyl-CoA + (4Z,7Z,10Z,13Z,16Z)-Docosapentaenoyl-CoA ⇌ CoA + (6Z,9Z,12Z,15Z,18Z)-3-Oxotetracosapenta-6,9,12,15,18-enoyl-CoA  (cytosol)
   Genes: CP017183_1_2038 or CP017183_1_3019 or CP017183_1_3497 or CP017183_1_4116

17. 7-methyl-3-oxo-6-octenoyl-CoA:acetyl-CoA C-acyltransferase, EC 2.3.1.16, 2.3.1.9
   CoA + 7-Methyl-3-oxo-6-octenoyl-CoA ⇌ Acetyl-CoA + 5-Methylhex-4-enoyl-CoA  (cytosol)
   Genes: CP017183_1_2038 or CP017183_1_3019 or CP017183_1_3497 or CP017183_1_4116

18. 3-methylcrotonyl-CoA:acetyl-CoA C-acyltransferase, EC 2.3.1.16, 2.3.1.9
   CoA + 5-Methyl-3-oxo-4-hexenoyl-CoA ⇌ H+ + Acetyl-CoA + Dimethylacryloyl-CoA  (cytosol)
   Genes: CP017183_1_2038 or CP017183_1_3019 or CP017183_1_3497 or CP017183_1_4116

19. Isopentenyl-diphosphate delta3-delta2-isomerase, EC 5.3.3.2
   Isopentenyldiphosphate ⇌ DMAPP  (cytosol)
   Genes: CP017183_1_3527

20. acetyl-CoA C-acyltransferase, putative / 3-ketoacyl-CoA thiolase, putative, EC 2.3.1.16, 2.3.1.9
   CoA + 3alpha,7alpha-Dihydroxy-5beta-24-oxocholestanoyl-CoA → Propionyl-CoA + Chenodeoxyglycocholoyl-CoA  (cytosol)
   Genes: CP017183_1_2038 or CP017183_1_3019 or CP017183_1_3497 or CP017183_1_4116

21. 3-ketoacyl-CoA thiolase, EC 2.3.1.16, 2.3.1.9
   CoA + 3-Oxostearoyl-CoA → H+ + Acetyl-CoA + Palmitoyl-CoA  (cytosol)
   Genes: CP017183_1_2038 or CP017183_1_3019 or CP017183_1_3497 or CP017183_1_4116

22. Isopentenyl phosphate isomerase, EC 5.3.3.2
   Isopentenyl phosphate ⇌ DMAP  (cytosol)
   Genes: CP017183_1_3527

Subsystem: mevalonate pathway I